Glycerophospholipid Metabolism in an organism or community that the file does not name
Subsystem of CLasIshi_M15 (cristalzucsd/Liberibacter), a genome-scale metabolic model of an organism or community that the file does not name. It holds 46 reactions and 5 genes.

reaction | equation | compartment | EC | gene rule | PMID
Glycerol-3-phosphate acyltransferase (C12:0) | Dodecanoyl-ACP (n-C12:0ACP) + Glycerol 3-phosphate => Acyl carrier protein + 1-dodecanoyl-sn-glycerol 3-phosphate | unknownCompartment1 | 2.3.1.15 | VBICanLib130745_0719 | -
1-tetradecanoyl-sn-glycerol 3-phosphate O-acyltransferase (n-C12:0) | Dodecanoyl-ACP (n-C12:0ACP) + 1-dodecanoyl-sn-glycerol 3-phosphate => Acyl carrier protein + 1,2-didodecanoyl-sn-glycerol 3-phosphate | unknownCompartment1 | 2.3.1.51 | VBICanLib130745_0669 | -
CDP-diacylglycerol synthetase (n-C12:0) | H+ + 1,2-didodecanoyl-sn-glycerol 3-phosphate + CTP => Diphosphate + CDP-1,2-didodecanoylglycerol | unknownCompartment1 | 2.7.7.41 | VBICanLib130745_0467 | -
Phosphatidylglycerol synthase (n-C12:0) | CDP-1,2-didodecanoylglycerol + Glycerol 3-phosphate => H+ + CMP + Phosphatidylglycerophosphate (didodecanoyl, n-C12:0) | unknownCompartment1 | 2.7.8.5 | - | -
Phosphatidylglycerophosphate transport via ABC system (n-C12:0, periplasm) | ATP + H2O + Phosphatidylglycerophosphate (didodecanoyl, n-C12:0) => H+ + ADP + Phosphate + Phosphatidylglycerophosphate (didodecanoyl, n-C12:0) | unknownCompartment1 | - | VBICanLib130745_0081 | -
Phosphatidylglycerol phosphate phosphatase (n-C14:0) | H2O + Phosphatidylglycerophosphate (didodecanoyl, n-C12:0) => Phosphate + Phosphatidylglycerol (didodecanoyl, n-C12:0) | unknownCompartment1 | 3.1.3.27 | - | -
Phosphatidylserine syntase (n-C12:0) | L-Serine + CDP-1,2-didodecanoylglycerol => H+ + CMP + Phosphatidylserine (didodecanoyl, n-C12:0) | unknownCompartment1 | 2.7.8.8 | - | -
Phosphatidylserine decarboxylase (n-C12:0) | H+ + Phosphatidylserine (didodecanoyl, n-C12:0) => CO2 + Phosphatidylethanolamine (didodecanoyl, n-C12:0) | unknownCompartment1 | 4.1.1.65 | - | -
Phosphatidylethanolamine transport via ABC system (n-C12:0, periplasm) | ATP + H2O + Phosphatidylethanolamine (didodecanoyl, n-C12:0) => H+ + ADP + Phosphate + Phosphatidylethanolamine (didodecanoyl, n-C12:0) | unknownCompartment1 | - | VBICanLib130745_0081 | -
Glycerol-3-phosphate acyltransferase (C16:0) | Palmitoyl-ACP (n-C16:0ACP) + Glycerol 3-phosphate => Acyl carrier protein + 1-hexadecanoyl-sn-glycerol 3-phosphate | unknownCompartment1 | 2.3.1.15 | VBICanLib130745_0719 | -
1-hexadecanoyl-sn-glycerol 3-phosphate O-acyltransferase (n-C16:0) | Palmitoyl-ACP (n-C16:0ACP) + 1-hexadecanoyl-sn-glycerol 3-phosphate => Acyl carrier protein + 1,2-dihexadecanoyl-sn-glycerol 3-phosphate | unknownCompartment1 | 2.3.1.51 | VBICanLib130745_0669 | -
CDP-diacylglycerol synthetase (n-C16:0) | H+ + 1,2-dihexadecanoyl-sn-glycerol 3-phosphate + CTP => Diphosphate + CDP-1,2-dihexadecanoylglycerol | unknownCompartment1 | 2.7.7.41 | VBICanLib130745_0467 | -
Phosphatidylglycerol synthase (n-C16:0) | CDP-1,2-dihexadecanoylglycerol + Glycerol 3-phosphate => H+ + CMP + Phosphatidylglycerophosphate (dihexadecanoyl, n-C16:0) | unknownCompartment1 | 2.7.8.5 | - | -
Phosphatidylglycerophosphate transport via ABC system (n-C16:0, periplasm) | ATP + H2O + Phosphatidylglycerophosphate (dihexadecanoyl, n-C16:0) => H+ + ADP + Phosphate + Phosphatidylglycerophosphate (dihexadecanoyl, n-C16:0) | unknownCompartment1 | - | VBICanLib130745_0081 | -
Phosphatidylglycerol phosphate phosphatase (n-C16:0) | H2O + Phosphatidylglycerophosphate (dihexadecanoyl, n-C16:0) => Phosphate + Phosphatidylglycerol (dihexadecanoyl, n-C16:0) | unknownCompartment1 | 3.1.3.27 | - | -
Phosphatidylserine syntase (n-C16:0) | L-Serine + CDP-1,2-dihexadecanoylglycerol => H+ + CMP + Phosphatidylserine (dihexadecanoyl, n-C16:0) | unknownCompartment1 | 2.7.8.8 | - | -
Phosphatidylserine decarboxylase (n-C16:0) | H+ + Phosphatidylserine (dihexadecanoyl, n-C16:0) => CO2 + Phosphatidylethanolamine (dihexadecanoyl, n-C16:0) | unknownCompartment1 | 4.1.1.65 | - | -
Phosphatidylethanolamine transport via ABC system (n-C16:0, periplasm) | ATP + H2O + Phosphatidylethanolamine (dihexadecanoyl, n-C16:0) => H+ + ADP + Phosphate + Phosphatidylethanolamine (dihexadecanoyl, n-C16:0) | unknownCompartment1 | - | VBICanLib130745_0081 | -
Glycerol-3-phosphate acyltransferase (C16:1) | Cis-hexadec-9-enoyl-[acyl-carrier protein] (n-C16:1) + Glycerol 3-phosphate => Acyl carrier protein + 1-hexadec-9-enoyl-sn-glycerol 3-phosphate | unknownCompartment1 | 2.3.1.15 | VBICanLib130745_0719 | -
1-hexadec-7-enoyl-sn-glycerol 3-phosphate O-acyltransferase (n-C16:1) | Cis-hexadec-9-enoyl-[acyl-carrier protein] (n-C16:1) + 1-hexadec-9-enoyl-sn-glycerol 3-phosphate => Acyl carrier protein + 1,2-dihexadec-9-enoyl-sn-glycerol 3-phosphate | unknownCompartment1 | 2.3.1.51 | VBICanLib130745_0669 | -
CDP-diacylglycerol synthetase (n-C16:1) | H+ + 1,2-dihexadec-9-enoyl-sn-glycerol 3-phosphate + CTP => Diphosphate + CDP-1,2-dihexadec-9-enoylglycerol | unknownCompartment1 | 2.7.7.41 | VBICanLib130745_0467 | -
Phosphatidylglycerol synthase (n-C16:1) | CDP-1,2-dihexadec-9-enoylglycerol + Glycerol 3-phosphate => H+ + CMP + Phosphatidylglycerophosphate (dihexadec-9-enoyl, n-C16:1) | unknownCompartment1 | 2.7.8.5 | - | -
Phosphatidylglycerophosphate transport via ABC system (n-C16:1, periplasm) | ATP + H2O + Phosphatidylglycerophosphate (dihexadec-9-enoyl, n-C16:1) => H+ + ADP + Phosphate + Phosphatidylglycerophosphate (dihexadec-9-enoyl, n-C16:1) | unknownCompartment1 | - | VBICanLib130745_0081 | -
Phosphatidylglycerol phosphate phosphatase (n-C16:1) | H2O + Phosphatidylglycerophosphate (dihexadec-9-enoyl, n-C16:1) => Phosphate + Phosphatidylglycerol (dihexadec-9-enoyl, n-C16:1) | unknownCompartment1 | 3.1.3.27 | - | -
Phosphatidylserine syntase (n-C16:1) | L-Serine + CDP-1,2-dihexadec-9-enoylglycerol => H+ + CMP + Phosphatidylserine (dihexadec-9-enoyl, n-C16:1) | unknownCompartment1 | 2.7.8.8 | - | -
Phosphatidylserine decarboxylase (n-C16:1) | H+ + Phosphatidylserine (dihexadec-9-enoyl, n-C16:1) => CO2 + Phosphatidylethanolamine (dihexadec-9enoyl, n-C16:1) | unknownCompartment1 | 4.1.1.65 | - | -
Phosphatidylethanolamine transport via ABC system (n-C16:1, periplasm) | ATP + H2O + Phosphatidylethanolamine (dihexadec-9enoyl, n-C16:1) => H+ + ADP + Phosphate + Phosphatidylethanolamine (dihexadec-9enoyl, n-C16:1) | unknownCompartment1 | - | VBICanLib130745_0081 | -
Glycerol-3-phosphate acyltransferase (C18:0) | Octadecanoyl-ACP (n-C18:0ACP) + Glycerol 3-phosphate => Acyl carrier protein + 1-octadecanoyl-sn-glycerol 3-phosphate | unknownCompartment1 | 2.3.1.15 | VBICanLib130745_0719 | -
1-octadecanoyl-sn-glycerol 3-phosphate O-acyltransferase (n-C18:0) | 1-octadecanoyl-sn-glycerol 3-phosphate + Octadecanoyl-ACP (n-C18:0ACP) => Acyl carrier protein + 1,2-dioctadecanoyl-sn-glycerol 3-phosphate | unknownCompartment1 | 2.3.1.51 | VBICanLib130745_0669 | -
CDP-diacylglycerol synthetase (n-C18:0) | H+ + 1,2-dioctadecanoyl-sn-glycerol 3-phosphate + CTP => Diphosphate + CDP-1,2-dioctadecanoylglycerol | unknownCompartment1 | 2.7.7.41 | VBICanLib130745_0467 | -
Phosphatidylglycerol synthase (n-C18:0) | CDP-1,2-dioctadecanoylglycerol + Glycerol 3-phosphate => H+ + CMP + Phosphatidylglycerophosphate (dioctadecanoyl, n-C18:0) | unknownCompartment1 | 2.7.8.5 | - | -
Phosphatidylglycerophosphate transport via ABC system (n-C18:0, periplasm) | ATP + H2O + Phosphatidylglycerophosphate (dioctadecanoyl, n-C18:0) => H+ + ADP + Phosphate + Phosphatidylglycerophosphate (dioctadecanoyl, n-C18:0) | unknownCompartment1 | - | VBICanLib130745_0081 | -
Phosphatidylglycerol phosphate phosphatase (n-C18:0) | H2O + Phosphatidylglycerophosphate (dioctadecanoyl, n-C18:0) => Phosphate + Phosphatidylglycerol (dioctadecanoyl, n-C18:0) | unknownCompartment1 | 3.1.3.27 | - | -
Phosphatidylserine syntase (n-C18:0) | L-Serine + CDP-1,2-dioctadecanoylglycerol => H+ + CMP + Phosphatidylserine (dioctadecanoyl, n-C18:0) | unknownCompartment1 | 2.7.8.8 | - | -
Phosphatidylserine decarboxylase (n-C18:0) | H+ + Phosphatidylserine (dioctadecanoyl, n-C18:0) => CO2 + Phosphatidylethanolamine (dioctadecanoyl, n-C18:0) | unknownCompartment1 | 4.1.1.65 | - | -
Phosphatidylethanolamine transport via ABC system (n-C18:0, periplasm) | ATP + H2O + Phosphatidylethanolamine (dioctadecanoyl, n-C18:0) => H+ + ADP + Phosphate + Phosphatidylethanolamine (dioctadecanoyl, n-C18:0) | unknownCompartment1 | - | VBICanLib130745_0081 | -
Glycerol-3-phosphate acyltransferase (C18:1) | Cis-octadec-11-enoyl-[acyl-carrier protein] (n-C18:1) + Glycerol 3-phosphate => Acyl carrier protein + 1-octadec-11-enoyl-sn-glycerol 3-phosphate | unknownCompartment1 | 2.3.1.15 | VBICanLib130745_0719 | -
1-octadec-7-enoyl-sn-glycerol 3-phosphate O-acyltransferase (n-C18:1) | 1-octadec-11-enoyl-sn-glycerol 3-phosphate + Cis-octadec-11-enoyl-[acyl-carrier protein] (n-C18:1) => Acyl carrier protein + 1,2-dioctadec-11-enoyl-sn-glycerol 3-phosphate | unknownCompartment1 | 2.3.1.51 | VBICanLib130745_0669 | -
CDP-diacylglycerol synthetase (n-C18:1) | H+ + 1,2-dioctadec-11-enoyl-sn-glycerol 3-phosphate + CTP => Diphosphate + CDP-1,2-dioctadec-11-enoylglycerol | unknownCompartment1 | 2.7.7.41 | VBICanLib130745_0467 | -
Phosphatidylglycerol synthase (n-C18:1) | CDP-1,2-dioctadec-11-enoylglycerol + Glycerol 3-phosphate => H+ + CMP + Phosphatidylglycerophosphate (dioctadec-11-enoyl, n-C18:1) | unknownCompartment1 | 2.7.8.5 | - | -
Phosphatidylglycerophosphate transport via ABC system (n-C18:1, periplasm) | ATP + H2O + Phosphatidylglycerophosphate (dioctadec-11-enoyl, n-C18:1) => H+ + ADP + Phosphate + Phosphatidylglycerophosphate (dioctadec-11-enoyl, n-C18:1) | unknownCompartment1 | - | VBICanLib130745_0081 | -
Phosphatidylglycerol phosphate phosphatase (n-C18:1) | H2O + Phosphatidylglycerophosphate (dioctadec-11-enoyl, n-C18:1) => Phosphate + Phosphatidylglycerol (dioctadec-11-enoyl, n-C18:1) | unknownCompartment1 | 3.1.3.27 | - | -
Phosphatidylserine syntase (n-C18:1) | L-Serine + CDP-1,2-dioctadec-11-enoylglycerol => H+ + CMP + Phosphatidylserine (dioctadec-11-enoyl, n-C18:1) | unknownCompartment1 | 2.7.8.8 | - | -
Phosphatidylserine decarboxylase (n-C18:1) | H+ + Phosphatidylserine (dioctadec-11-enoyl, n-C18:1) => CO2 + Phosphatidylethanolamine (dioctadec-11-enoyl, n-C18:1) | unknownCompartment1 | 4.1.1.65 | - | -
Phosphatidylethanolamine transport via ABC system (n-C18:1, periplasm) | ATP + H2O + Phosphatidylethanolamine (dioctadec-11-enoyl, n-C18:1) => H+ + ADP + Phosphate + Phosphatidylethanolamine (dioctadec-11-enoyl, n-C18:1) | unknownCompartment1 | - | VBICanLib130745_0081 | -
Glycerol-3-phosphate dehydrogenase (NADP) | Nicotinamide adenine dinucleotide phosphate + Glycerol 3-phosphate <=> Nicotinamide adenine dinucleotide phosphate - reduced + H+ + Dihydroxyacetone phosphate | unknownCompartment1 | 1.1.1.94 | VBICanLib130745_0988 | -

Genes: VBICanLib130745_0669, VBICanLib130745_0467, VBICanLib130745_0719, VBICanLib130745_0988, VBICanLib130745_0081